# Cardiolipin Biosynthesis CL(16:1(9Z)/18:1(9Z)/18:1(11Z)/18:3(6Z,9Z,12Z)) (SMP0084100, PW085118)

Organism: Caenorhabditis elegans
Category: Metabolic

## Reactions
1. NADH + Dihydroxyacetone phosphate + Hydrogen Ion => NAD + Glycerol 3-phosphate; enzyme: Glycerol-3-phosphate dehydrogenase [NAD(+)], cytoplasmic (gpdh-2)
2. Palmitoleyl-CoA + Glycerol 3-phosphate => Coenzyme A + LPA(16:1(9Z)/0:0); enzyme: Probable glycerol-3-phosphate acyltransferase, mitochondrial (acl-6)
3. LPA(16:1(9Z)/0:0) + Oleoyl-CoA => Coenzyme A + PA(16:1(9Z)/18:1(9Z)); enzyme: Putative 1-acyl-sn-glycerol-3-phosphate acyltransferase acl-1 (acl-1)
4. Transport: PA(16:1(9Z)/18:1(9Z)) [Mitochondrial Outer Membrane] => PA(16:1(9Z)/18:1(9Z)) [Mitochondrial Inner Membrane]
5. PA(16:1(9Z)/18:1(9Z)) + Cytidine triphosphate => Pyrophosphate + CDP-DG(16:1(9Z)/18:1(9Z)); enzyme: Phosphatidate cytidylyltransferase (cdgs-1); EC 2.7.7.41
6. Glycerol 3-phosphate + CDP-DG(16:1(9Z)/18:1(9Z)) => Cytidine monophosphate + PGP(16:1(9Z)/18:1(9Z)); enzyme: CDP-diacylglycerol--glycerol-3-phosphate 3-phosphatidyltransferase (pgs-1); EC 2.7.8.5
7. Water + PGP(16:1(9Z)/18:1(9Z)) => PG(16:1(9Z)/18:1(9Z)) + Phosphate; enzyme: Uncharacterized protein (F13D11.3)
8. PG(16:1(9Z)/18:1(9Z)) + CDP-DG(18:1(11Z)/18:3(6Z,9Z,12Z)) => Cytidine monophosphate + CL(16:1(9Z)/18:1(9Z)/18:1(11Z)/18:3(6Z,9Z,12Z)); enzyme: Probable cardiolipin synthase (CMP-forming) (crls-1)

## Linked pathways
Glycolysis via Dihydroxyacetone phosphate

## Proteins
Probable glycerol-3-phosphate dehydrogenase 2 (gpdh-2, P34517); Probable cardiolipin synthase (CMP-forming) (crls-1, O01916); Uncharacterized protein (F13D11.3, Q19388); CDP-diacylglycerol--glycerol-3-phosphate 3-phosphatidyltransferase (pgs-1, Q9BL79); Phosphatidate cytidylyltransferase (cdgs-1, P53439); Putative 1-acyl-sn-glycerol-3-phosphate acyltransferase acl-1 (acl-1, Q93841); Probable glycerol-3-phosphate acyltransferase, mitochondrial (acl-6, Q22949)

## Metabolites
CDP-DG(16:1(9Z)/18:1(9Z)); CDP-DG(18:1(11Z)/18:3(6Z,9Z,12Z)); CL(16:1(9Z)/18:1(9Z)/18:1(11Z)/18:3(6Z,9Z,12Z)); Coenzyme A; Cytidine monophosphate; Cytidine triphosphate; Dihydroxyacetone phosphate; Glycerol 3-phosphate; Hydrogen Ion; LPA(16:1(9Z)/0:0); NAD; NADH; Oleoyl-CoA; PA(16:1(9Z)/18:1(9Z)); PG(16:1(9Z)/18:1(9Z)); PGP(16:1(9Z)/18:1(9Z)); Palmitoleyl-CoA; Phosphate; Pyrophosphate; Water

## Description
Cardiolipin (CL) is an important component of the inner mitochondrial membrane where it constitutes about 20% of the total lipid composition. It is essential for the optimal function of numerous enzymes that are involved in mitochondrial energy metabolism (Wikipedia). Cardiolipin biosynthesis occurs mainly in the mitochondria, but there also exists an alternative synthesis route for CDP-diacylglycerol that takes place in the endoplasmic reticulum. This second route may supplement this pathway. All membrane-localized enzymes are coloured dark green in the image. First, dihydroxyacetone phosphate (or glycerone phosphate) from glycolysis is used by the cytosolic enzyme glycerol-3-phosphate dehydrogenase [NAD(+)] to synthesize sn-glycerol 3-phosphate. Second, the mitochondrial outer membrane enzyme glycerol-3-phosphate acyltransferase esterifies an acyl-group to the sn-1 position of sn-glycerol 3-phosphate to form 1-acyl-sn-glycerol 3-phosphate (lysophosphatidic acid or LPA). Third, the enzyme 1-acyl-sn-glycerol-3-phosphate acyltransferase converts LPA into phosphatidic acid (PA or 1,2-diacyl-sn-glycerol 3-phosphate) by esterifying an acyl-group to the sn-2 position of the glycerol backbone. PA is then transferred to the inner mitochondrial membrane to continue cardiolipin synthesis. Fourth, magnesium-dependent phosphatidate cytidylyltransferase catalyzes the conversion of PA into CDP-diacylglycerol. Fifth, CDP-diacylglycerol--glycerol-3-phosphate 3-phosphatidyltransferase synthesizes phosphatidylglycerophosphate (PGP). Sixth, phosphatidylglycerophosphatase and protein-tyrosine phosphatase dephosphorylates PGP to form phosphatidylglycerol (PG). Last, cardiolipin synthase catalyzes the synthesis of cardiolipin by transferring a phosphatidyl group from a second CDP-diacylglycerol to PG.